AGORA2 Streptococcus mutans W6: Galactose metabolism
Organism: Streptococcus mutans W6
11 reactions and 16 genes.

1. 6-phospho-beta-galactosidase, EC 3.2.1.85
   H2O + Lactose 6-phosphate ⇌ 6-Phospho-D-galactose + D-glucose  (cytosol)

2. 6-phospho-beta-galactosidase, EC 3.2.1.85
   H2O + Lactose 6-phosphate ⇌ 6-Phospho-D-galactose + beta D-glucose  (cytosol)
   Genes: WP_002265219.1 or SMU78_RS00490

3. galactose-6-phosphate isomerase, EC 5.3.1.26
   6-Phospho-D-galactose ⇌ D-Tagatose 6-phosphate  (cytosol)
   Genes: SMU78_RS00415 or SMU78_RS00420

4. 2-dehydro-3-deoxy-6-phosphogalactonate aldolase, EC 4.1.2.21
   2-Dehydro-3-deoxy-D-galactonate 6-phosphate ⇌ Glyceraldehyde 3-phosphate + Pyruvate  (cytosol)
   Genes: WP_002269945.1 or SMU78_RS03085

5. Tagatose-bisphosphate aldolase, EC 4.1.2.40
   D-Tagatose 1,6-biphosphate ⇌ Dihydroxyacetone phosphate + Glyceraldehyde 3-phosphate  (cytosol)

6. Galactokinase, EC 2.7.1.6
   ATP + D-Galactose → ADP + D-galactopyranose 1-phosphate + H+  (cytosol)
   Genes: WP_002262879.1 or SMU78_RS01045

7. Galactose-1-Phosphate Uridylyltransferase, EC 2.7.7.10, 2.7.7.64
   D-galactopyranose 1-phosphate + H+ + UTP ⇌ Diphosphate + UDP-D-galactose(2-)  (cytosol)
   Genes: SMU78_RS01050 or WP_002285923.1

8. UDPglucose 4-Epimerase, EC 5.1.3.2
   UDPglucose ⇌ UDP-D-galactose(2-)  (cytosol)
   Genes: WP_002266122.1 or SMU78_RS01055 or SMU78_RS06295

9. UDPglucose-Hexose-1-Phosphate Uridylyltransferase, EC 2.7.7.12
   D-galactopyranose 1-phosphate + UDPglucose ⇌ D-Glucose 1-phosphate + UDP-D-galactose(2-)  (cytosol)

10. UTP-Glucose-1-Phosphate Uridylyltransferase, EC 2.7.7.9
   D-Glucose 1-phosphate + H+ + UTP ⇌ Diphosphate + UDPglucose  (cytosol)
   Genes: SMU78_RS04895 or galU

11. 1,4-Lactone hydroxyacylhydrolase
   1,4-Lactone + H2O ⇌ 4-Hydroxyacid + H+  (cytosol)
   Genes: WP_002277949.1

Genes: WP_002265219.1, SMU78_RS00490, WP_002269945.1, SMU78_RS03085, SMU78_RS00415, SMU78_RS00420, WP_002262879.1, SMU78_RS01045, SMU78_RS01050, WP_002285923.1, SMU78_RS04895, galU, WP_002277949.1, WP_002266122.1, SMU78_RS01055, SMU78_RS06295